Pathway: Nitrogen metabolism - Flavobacterium sp. CLA17
KEGG pathway flav00910
Organism: Flavobacterium sp. CLA17 (Prokaryotes > Bacteria > Bacteroidota > Flavobacterium)
The steps and any description are KEGG's general ones. This genome's genes are matched to them by orthology.
Only part of this genome's gene assignments is listed here.
Class: Metabolism > Energy metabolism

[Reactions]
- Nitrite => Ammonia. Ammonia + 3 NAD+ + 2 H2O <=> Nitrite + 3 NADH + 3 H+ (R00787, EC 1.7.1.15). Catalysed by nitrite reductase (NADH) large subunit: nirB (HAV12_007625); nitrite reductase (NADH) small subunit: nirD (HAV12_007620).
- Ammonia => L-Glutamine. ATP + L-Glutamate + Ammonia <=> ADP + Orthophosphate + L-Glutamine (R00253, EC 6.3.1.2). Catalysed by glutamine synthetase: HAV12_017145.
- L-Glutamate <=> Ammonia. L-Glutamate + NADP+ + H2O <=> 2-Oxoglutarate + Ammonia + NADPH + H+ (R00248, EC 1.4.1.13, 1.4.1.4). Catalysed by glutamate dehydrogenase (NADP+): gdhA (HAV12_002240); glutamate synthase (NADPH) large chain: gltB (HAV12_017960).
- L-Glutamine => L-Glutamate. 2 L-Glutamate + NADP+ <=> L-Glutamine + 2-Oxoglutarate + NADPH + H+ (R00114, EC 1.4.1.13). Catalysed by glutamate synthase (NADPH) large chain: gltB.
